# Phosphatidylethanolamine Biosynthesis PE(22:4(7Z,10Z,13Z,16Z)/18:4(6Z,9Z,12Z,15Z)) (SMP0131630, PW133298)

Organism: Mus musculus
Category: Metabolite Pathway / Metabolic
Propagated by homology from PW016605

## Summary
Phosphatidylethanolamines (PE) are a class of phospholipids that incorporate a phosphoric acid headgroup into a diacylglycerol backbone. They are the second most abundant phospholipid in eukaryotic cell membranes, and contrary to phosphatidylcholine, it is concentrated with phosphatidylserine in the cell membrane's inner leaflet. In Homo sapiens, there exist two phosphatidylethanolamine biosynthesis pathways. In the visualization, all enzymes that are dark green in colour are membrane-localized. The first pathway synthesizes phosphatidylethanolamine from ethanolamine via the Kennedy pathway. First, the cytosol-localized enzyme choline/ethanolamine kinase catalyzes the conversion of choline into phosphocholine. Second, choline-phosphate cytidylyltransferase, localized to the endoplasmic reticulum membrane, catalyzes the conversion of phosphocholine to CDP-choline. Last, choline/ethanolaminephosphotransferase catalyzes phosphatidylcholine biosynthesis from CDP-choline. It requires either magnesium or manganese ions as cofactors. Phosphatidylethanolamine is also synthesized from phosphatidylserine at the mitochondrial inner membrane by phosphatidylserine decarboxylase. Phosphatidylserine, itself, is synthesized using a base-exchange reaction with phosphatidylcholine. This reaction is catalyzed by phosphatidylserine synthase which is located in the endoplasmic reticulum membrane.

## Reactions among these elements
1. Ethanolamine + Adenosine triphosphate => O-Phosphoethanolamine + Adenosine diphosphate + Hydrogen Ion; enzyme: Choline/ethanolamine kinase (Chka)
2. Cytidine triphosphate + O-Phosphoethanolamine => Pyrophosphate + CDP-ethanolamine; enzyme: Ethanolamine-phosphate cytidylyltransferase (Pcyt2)
3. CDP-ethanolamine + DG(22:4(7Z,10Z,13Z,16Z)/18:4(6Z,9Z,12Z,15Z)/0:0) => Cytidine monophosphate + PE(22:4(7Z,10Z,13Z,16Z)/18:4(6Z,9Z,12Z,15Z)); enzyme: Choline/ethanolaminephosphotransferase
4. PC(22:4(7Z,10Z,13Z,16Z)/18:4(6Z,9Z,12Z,15Z)) + L-Serine => Choline + PS(22:4(7Z,10Z,13Z,16Z)/18:4(6Z,9Z,12Z,15Z)); enzyme: Phosphatidylserine synthase
5. PS(22:4(7Z,10Z,13Z,16Z)/18:4(6Z,9Z,12Z,15Z)) => PE(22:4(7Z,10Z,13Z,16Z)/18:4(6Z,9Z,12Z,15Z)) + Carbon dioxide; enzyme: Phosphatidylserine decarboxylase

## Proteins
Ethanolamine-phosphate cytidylyltransferase (Pcyt2, Q922E4)

## Metabolites
Adenosine diphosphate; Adenosine triphosphate; Carbon dioxide; CDP-ethanolamine; Choline; Cytidine monophosphate; Cytidine triphosphate; DG(22:4(7Z,10Z,13Z,16Z)/18:4(6Z,9Z,12Z,15Z)/0:0); Ethanolamine; Hydrogen Ion; L-Serine; O-Phosphoethanolamine; PC(22:4(7Z,10Z,13Z,16Z)/18:4(6Z,9Z,12Z,15Z)); PE(22:4(7Z,10Z,13Z,16Z)/18:4(6Z,9Z,12Z,15Z)); Phosphatidylcholine; PS(22:4(7Z,10Z,13Z,16Z)/18:4(6Z,9Z,12Z,15Z)); Pyrophosphate

## References
PMID 9714798, PMID 10706593, PMID 19468303, PMID 15489334, PMID 21183079, PMID 9516423